One subsystem of CP070982 (sDiegoMart/coralme), a genome-scale metabolic model of an organism or community that the file does not name: 5 reactions and 10 genes.
The model file names no subsystems; reactions are grouped by the subsystem or pathway that their identifiers have in BiGG, VMH, KEGG or MetaCyc, so a group may be only a fragment of its pathway.

1. Betaine-aldehyde dehydrogenase, EC 1.2.1.8
   H2O + NADP+ + Betaine aldehyde -> 2 H+ + NADPH + Glycine betaine  (cytosol)
   Genes: G_PA14_70950 [JYG34_01715]
   Rhea 30067, 30068; KEGG R02566; MetaNetX MNXR96238

2. CHOLINE-SULFATASE-RXN, EC 3.1.6.6
   H2O + Choline sulfate -> H+ + Sulfate + Choline  (cytosol)
   Genes: G_PA14_00380 [JYG34_00155]
   Rhea 20820, 20821; KEGG R01028; MetaNetX MNXR96704

3. Carnitine 3 dehydrogenase, EC 1.1.1.108, 3.1.2.-
   NAD+ + L-Carnitine -> H+ + NADH + 3 dehydrocarnitine  (cytosol)
   Genes: G_PA14_71120 [JYG34_24450] and G_PA14_71140 [JYG34_24445]

4. Glycine betaine CoA thioesterase, EC 2.8.3.5
   H2O + Glycine betaine coenzyme A -> H+ + CoA + Glycine betaine  (cytosol)
   Genes: G_PA14_38660 [JYG34_11935] and G_PA14_38640 [JYG34_11940]

5. Dimethylglycine dehydrogenase, EC 3.4.13.19
   H2O + FMN + N,N-Dimethylglycine <-> Formaldehyde + Reduced FMN + Sarcosine  (cytosol)
   Genes: G_PA14_71240 [JYG34_24415] and G_PA14_71250 [JYG34_24410] and G_PA14_71260 [JYG34_24405] and G_PA14_71280 [JYG34_24400]

Genes: G_PA14_70950, G_PA14_00380, G_PA14_71120, G_PA14_71140, G_PA14_38660, G_PA14_38640, G_PA14_71240, G_PA14_71250, G_PA14_71260, G_PA14_71280

Subsystem: Alternate Carbon and Nitrogen source, Amines and Polyamines Metabolism